F. saccharivorans H1 (complicatedZ/CGP): Pyrimidine metabolism
Organism: an organism or community that the file does not name
47 reactions and 29 genes.
The model file names no subsystems; reactions are grouped by the subsystem or pathway that their identifiers have in BiGG, VMH, KEGG or MetaCyc, so a group may be only a fragment of its pathway.

- ATP + CMP + H+ <=> ADP + CDP in the cytosol. ATP:CMP phosphotransferase (EC 2.7.4.14, 2.7.4.25), encoded by NOIBFMEG_01053 or NOIBFMEG_01613 or NOIBFMEG_00399 or NOIBFMEG_01240.
- ATP + H+ + dCMP <=> ADP + dCDP in the cytosol. ATP:dCMP phosphotransferase (EC 2.7.4.14, 2.7.4.25), encoded by NOIBFMEG_01053 or NOIBFMEG_01613 or NOIBFMEG_00399 or NOIBFMEG_01240.
- dCTP + Cytidine <=> CMP + H+ + dCDP in the cytosol. dCTP:cytidine 5'-phosphotransferase (EC 2.7.1.48), encoded by NOIBFMEG_02171 or NOIBFMEG_03028.
- Uridine + dCTP <=> H+ + UMP + dCDP in the cytosol. dCTP:uridine 5'-phosphotransferase (EC 2.7.1.48), encoded by NOIBFMEG_02171 or NOIBFMEG_03028.
- ATP + H+ + UMP <=> ADP + UDP in the cytosol. ATP:UMP phosphotransferase (EC 2.7.4.14, 2.7.4.22, 2.7.4.4), encoded by NOIBFMEG_00518.
- dATP + Uridine <=> H+ + UMP + dADP in the cytosol. dATP:uridine 5'-phosphotransferase (EC 2.7.1.48), encoded by NOIBFMEG_02171 or NOIBFMEG_03028.
- H2O + UMP => Phosphate + Uridine in the cytosol. Uridine 5'-monophosphate phosphohydrolase (EC 3.1.3.5), encoded by NOIBFMEG_02198.
- Uridine + TTP => H+ + UMP + dTDP in the cytosol. dTTP:uridine 5'-phosphotransferase (EC 2.7.1.48), encoded by NOIBFMEG_02171 or NOIBFMEG_03028.
- dGTP + Uridine <=> H+ + UMP + dGDP in the cytosol. dGTP:uridine 5'-phosphotransferase (EC 2.7.1.48), encoded by NOIBFMEG_02171 or NOIBFMEG_03028.
- Uridine + dUTP <=> H+ + UMP + dUDP in the cytosol. dUTP:uridine 5'-phosphotransferase (EC 2.7.1.48), encoded by NOIBFMEG_02171 or NOIBFMEG_03028.
- ITP + Uridine <=> H+ + IDP + UMP in the cytosol. ITP:uridine 5'-phosphotransferase (EC 2.7.1.48), encoded by NOIBFMEG_03028.
- ITP + Cytidine <=> CMP + H+ + IDP in the cytosol. ITP:cytidine 5'-phosphotransferase (EC 2.7.1.48), encoded by NOIBFMEG_03028.
- dUTP + Cytidine <=> CMP + H+ + dUDP in the cytosol. dUTP:cytidine 5'-phosphotransferase (EC 2.7.1.48), encoded by NOIBFMEG_02171 or NOIBFMEG_03028.
- dGTP + Cytidine <=> CMP + H+ + dGDP in the cytosol. dGTP:cytidine 5'-phosphotransferase (EC 2.7.1.48), encoded by NOIBFMEG_02171 or NOIBFMEG_03028.
- UTP + Uridine => UDP + H+ + UMP in the cytosol. UTP:uridine 5'-phosphotransferase (EC 2.7.1.48), encoded by NOIBFMEG_02171 or NOIBFMEG_03028.
- Phosphate + Uridine <=> Uracil + Ribose 1-phosphate in the cytosol. Uridine:phosphate alpha-D-ribosyltransferase (EC 2.4.2.2, 2.4.2.3), encoded by NOIBFMEG_02878 or NOIBFMEG_02050.
- Uracil + PRPP => PPi + H+ + UMP in the cytosol. UMP:diphosphate phospho-alpha-D-ribosyltransferase (EC 2.4.2.9), encoded by NOIBFMEG_00654.
- Phosphate + Deoxyuridine <=> Uracil + deoxyribose-1-phosphate in the cytosol. deoxyuridine:orthophosphate 2-deoxy-D-ribosyltransferase (EC 2.4.2.1, 2.4.2.23, 2.4.2.3), encoded by NOIBFMEG_03020.
- GTP + Uridine => GDP + H+ + UMP in the cytosol. GTP:uridine 5'-phosphotransferase (EC 2.7.1.48), encoded by NOIBFMEG_03028.
- ATP + Uridine => ADP + H+ + UMP in the cytosol. ATP:uridine 5'-phosphotransferase (EC 2.7.1.48), encoded by NOIBFMEG_03028.
- dATP + Cytidine <=> CMP + H+ + dADP in the cytosol. dATP:cytidine 5'-phosphotransferase (EC 2.7.1.48), encoded by NOIBFMEG_02171 or NOIBFMEG_03028.
- H2O + H+ + dCMP => NH3 + dUMP in the cytosol. dCMP aminohydrolase (EC 3.5.4.12), encoded by NOIBFMEG_00653.
- H2O + dUMP => Phosphate + Deoxyuridine in the cytosol. 2'-Deoxyuridine 5'-monophosphate phosphohydrolase (EC 3.1.3.5), encoded by NOIBFMEG_02198.
- ATP + Deoxyuridine => ADP + H+ + dUMP in the cytosol. ATP:deoxyuridine 5'-phosphotransferase (EC 2.7.1.21), encoded by NOIBFMEG_02036.
- H2O + 2 ATP + L-Glutamine + H2CO3 => 2 ADP + Phosphate + L-Glutamate + 2 H+ + Carbamoylphosphate in the cytosol. hydrogen-carbonate:L-glutamine amido-ligase (ADP-forming, carbamate-phosphorylating) (EC 6.3.5.5), encoded by NOIBFMEG_01018 and NOIBFMEG_01017.
- L-Aspartate + Carbamoylphosphate => Phosphate + H+ + N-Carbamoyl-L-aspartate in the cytosol. Carbamoyl-phosphate:L-aspartate carbamoyltransferase (EC 2.1.3.2), encoded by NOIBFMEG_02195 or NOIBFMEG_02194.
- H2O + S-Dihydroorotate <=> H+ + N-Carbamoyl-L-aspartate in the cytosol. (S)-Dihydroorotate amidohydrolase (EC 3.5.2.3), encoded by NOIBFMEG_02702.
- H2O + dCMP => Phosphate + Deoxycytidine in the cytosol. 2'-Deoxycytidine 5'-monophosphate phosphohydrolase (EC 3.1.3.-, 3.1.3.5), encoded by NOIBFMEG_02198.
- H2O + H+ + Deoxycytidine => NH3 + Deoxyuridine in the cytosol. Deoxycytidine aminohydrolase (EC 3.5.4.14, 3.5.4.5), encoded by NOIBFMEG_02877.
- H2O + CMP => Phosphate + Cytidine in the cytosol. Cytidine-5'-monophosphate phosphohydrolase (EC 3.1.3.5, 3.1.3.91), encoded by NOIBFMEG_02198.
- GTP + Cytidine => GDP + CMP + H+ in the cytosol. GTP:cytidine 5'-phosphotransferase (EC 2.7.1.-, 2.7.1.48), encoded by NOIBFMEG_03028.
- TTP + Cytidine => CMP + H+ + dTDP in the cytosol. dTTP:cytidine 5'-phosphotransferase (EC 2.7.1.48), encoded by NOIBFMEG_02171 or NOIBFMEG_03028.
- ATP + Cytidine => ADP + CMP + H+ in the cytosol. ATP:cytidine 5'-phosphotransferase (EC 2.7.1.-, 2.7.1.213, 2.7.1.48), encoded by NOIBFMEG_03028.
- UTP + Cytidine => UDP + CMP + H+ in the cytosol. UTP:cytidine 5'-phosphotransferase (EC 2.7.1.48), encoded by NOIBFMEG_03028.
- H2O + H+ + Cytidine => NH3 + Uridine in the cytosol. Cytidine aminohydrolase (EC 3.5.4.5), encoded by NOIBFMEG_02877.
- H2O + UppppU => UTP + H+ + UMP in the cytosol. P1,P4-bis(5'-uridyl)-tetraphosphate uridylohydrolase (EC 3.6.1.17), encoded by NOIBFMEG_02499.
- H2O + ATP + L-Glutamine + UTP => ADP + Phosphate + L-Glutamate + CTP + 2 H+ in the cytosol. UTP:L-glutamine amido-ligase (ADP-forming) (EC 6.3.4.2), encoded by NOIBFMEG_01462.
- CTP + trdrd => H2O + dCTP + trdox in the cytosol. 2'-Deoxyuridine 5'-triphosphate:oxydized-thioredoxin 2'-oxidoreductase (EC 1.17.4.2), encoded by NOIBFMEG_00849.
- NADPH + H+ + trdox <=> NADP + trdrd in the cytosol. NADPH:oxidized-thioredoxin oxidoreductase (EC 1.6.4.5, 1.8.1.9), encoded by NOIBFMEG_02784.
- UTP + trdrd => H2O + dUTP + trdox in the cytosol. 2'-Deoxyuridine 5'-triphosphate:oxydized-thioredoxin 2'-oxidoreductase (EC 1.17.4.2), encoded by NOIBFMEG_00849.
- H2O + dUTP => PPi + 2 H+ + dUMP in the cytosol. dUTP nucleotidohydrolase (EC 3.6.1.19, 3.6.1.23), encoded by NOIBFMEG_01115.
- ATP + NH3 + UTP => ADP + Phosphate + CTP + 2 H+ in the cytosol. UTP:ammonia ligase(ADP-forming) (EC 6.3.4.2), encoded by NOIBFMEG_01462.
- NAD + S-Dihydroorotate <=> NADH + H+ + Orotate in the cytosol. (S)-dihydroorotate:NAD+ oxidoreductase (EC 1.3.1.14, 1.3.3.2), encoded by NOIBFMEG_02699 or NOIBFMEG_02700.
- PRPP + Orotate => PPi + H+ + Orotidylic acid in the cytosol. Orotidine-5'-phosphate:diphosphate phospho-alpha-D-ribosyl-transferase (EC 2.4.2.10), encoded by NOIBFMEG_02694.
- H+ + Orotidylic acid => CO2 + UMP in the cytosol. orotidine-5'-phosphate carboxy-lyase (UMP-forming) (EC 4.1.1.23), encoded by NOIBFMEG_02701.
- H2O + dTMP => Phosphate + Thymidine in the cytosol. Thymidylate 5'-phosphohydrolase (EC 3.1.3.35, 3.1.3.5), encoded by NOIBFMEG_02198.
- ATP + Thymidine => ADP + H+ + dTMP in the cytosol. ATP:thymidine 5'-phosphotransferase (EC 2.7.1.21), encoded by NOIBFMEG_02036.

Genes: NOIBFMEG_01053, NOIBFMEG_01613, NOIBFMEG_00399, NOIBFMEG_01240, NOIBFMEG_00849, NOIBFMEG_00653, NOIBFMEG_00654, NOIBFMEG_01462, NOIBFMEG_01018, NOIBFMEG_01017, NOIBFMEG_00518, NOIBFMEG_01115, NOIBFMEG_02171, NOIBFMEG_03028, NOIBFMEG_02198, NOIBFMEG_02701, NOIBFMEG_02694, NOIBFMEG_02702, NOIBFMEG_02036, NOIBFMEG_02195, NOIBFMEG_02194, NOIBFMEG_02499, NOIBFMEG_02878, NOIBFMEG_02050, NOIBFMEG_02699, NOIBFMEG_02700, NOIBFMEG_02877, NOIBFMEG_03020, NOIBFMEG_02784